Sulfur metabolism in Yarrowia lipolytica
Subsystem of Genome-scale model of Yarrowia lipolytica W29 (Ampholyt/ppa-yli-comparison), a genome-scale metabolic model of Yarrowia lipolytica. It holds 7 reactions and 8 genes.

1. 3',5'-bisphosphate nucleotidase, EC 3.1.3.7
   H2O_H2O + adenosine 3',5'-bismonophosphate_C10H11N5O10P2 -> phosphate_H3O4P + AMP_C10H14N5O7P  (cytosol)
   Genes: COBRAProtein37

2. adenylyl-sulfate kinase, EC 2.7.1.25
   ATP_C10H16N5O13P3 + 5'-adenylyl sulfate_C10H14N5O10PS -> H+_p+1 + ADP_C10H15N5O10P2 + 3'-phospho-5'-adenylyl sulfate_C10H15N5O13P2S  (cytosol)
   Genes: COBRAProtein116

3. sulfate adenylyltransferase, EC 2.7.7.4
   H+_p+1 + ATP_C10H16N5O13P3 + sulphate_H2O4S -> diphosphate_H4O7P2 + 5'-adenylyl sulfate_C10H14N5O10PS  (cytosol)
   Genes: COBRAProtein634

4. sulfate adenylyltransferase (ADP), EC 2.7.7.5
   H+_p+1 + ADP_C10H15N5O10P2 + sulphate_H2O4S -> phosphate_H3O4P + 5'-adenylyl sulfate_C10H14N5O10PS  (cytosol)
   Genes: COBRAProtein190

5. sulfite reductase (NADPH2), EC 1.8.1.2
   5 H+_p+1 + 3 NADPH_C21H30N7O17P3 + sulphite_H2O3S -> 3 H2O_H2O + 3 NADP(+)_C21H28N7O17P3 + hydrogen sulfide_HS  (cytosol)
   Genes: COBRAProtein635 and COBRAProtein636

6. 3'-Phospho-5'-adenylyl sulfate 3'-phosphohydrolase, EC 3.1.3.7
   H2O_H2O + 3'-phospho-5'-adenylyl sulfate_C10H15N5O13P2S -> phosphate_H3O4P + 5'-adenylyl sulfate_C10H14N5O10PS  (cytosol)
   Genes: COBRAProtein37

7. phosphoadenylyl-sulfate reductase (thioredoxin), EC 1.8.4.8
   3'-phospho-5'-adenylyl sulfate_C10H15N5O13P2S + TRX1_C6H9NO2S2R2 -> 2 H+_p+1 + adenosine 3',5'-bismonophosphate_C10H11N5O10P2 + TRX1-disulphide + sulphite_H2O3S  (cytosol)
   Genes: COBRAProtein429 and COBRAProtein560